Path2Models BMID000000142643: D-Glutamine and D-glutamate metabolism
Organism: Nostoc sp. (strain ATCC 29411 / PCC 7524)
7 reactions and 9 genes.
The model assigns no subsystems; reactions are grouped by the KEGG pathway of their KEGG reaction, so a group may be only a fragment of its pathway. Arrows are two-way because the pipeline did not curate directions.

1. L-Glutamine amidohydrolase (MNXR32746_i), EC 1.4.1.13, 1.4.7.1, 3.5.1.2, 3.5.1.38, 4.3.3.6, 6.3.5.4, 6.3.5.5
   H2O + L-glutamine zwitterion <-> NH4(+) + L-glutamate  (intracellular)
   Genes: Nos7524_1031 or Nos7524_4536 or Nos7524_4137

2. L-glutamate:NAD+ oxidoreductase (deaminating) (MNXR32818_i), EC 1.4.1.2, 1.4.1.3, 1.4.1.4
   H2O + NAD(+) + L-glutamate <-> H(+) + NADH(2-) + NH4(+) + 2-oxoglutarate  (intracellular)
   Genes: Nos7524_0769 or Nos7524_3500 or Nos7524_4807

3. L-Glutamate:NADP+ oxidoreductase (deaminating) (MNXR33333_i), EC 1.4.1.13, 1.4.1.2, 1.4.1.3, 1.4.1.4
   H2O + NADP(+) + L-glutamate <-> H(+) + NH4(+) + 2-oxoglutarate + NADPH  (intracellular)
   Genes: Nos7524_0769 or Nos7524_3500 or Nos7524_4807

4. D-Glutamine amidohydrolase (MNXR6613_i), EC 3.5.1.2, 3.5.1.35, 3.5.1.38
   NH4(+) + D-glutamate <-> D-glutamine + H2O  (intracellular)
   Genes: Nos7524_1031 or Nos7524_4536

5. glutamate racemase (MNXR31606_i), EC 5.1.1.3
   L-glutamate <-> D-glutamate  (intracellular)
   Genes: Nos7524_1385

6. UDP-N-acetylmuramoyl-L-alanine:D-glutamate ligase(ADP-forming) (MNXR5205_i), EC 6.3.2.9
   H(+) + ADP + phosphate + UDP-N-acetylmuramoyl-L-alanyl-D-glutamate(4-) <-> UDP-N-acetylmuramoyl-L-alaninate(3-) + ATP + D-glutamate  (intracellular)
   Genes: Nos7524_1822

7. UDP-N-acetylmuramate:L-alanine ligase (ADP-forming) (MNXR55986_i), EC 6.3.2.8
   H(+) + UDP-N-acetylmuramoyl-L-alaninate(3-) + ADP + phosphate <-> ATP + L-alanine zwitterion + UDP-N-acetyl-alpha-D-muramate  (intracellular)
   Genes: Nos7524_5286